a_aceti (swaldherr/dfba-microbedesign-leuven2023): Pentose phosphate pathway
Organism: Acetobacter aceti
16 reactions and 38 genes.
The model file names no subsystems; reactions are grouped by the subsystem or pathway that their identifiers have in BiGG, VMH, KEGG or MetaCyc, so a group may be only a fragment of its pathway.

reaction | equation | compartment | EC | gene rule | PMID
rxn01108_c0: beta-D-Glucose:NAD+ 1-oxoreductase | NAD + beta-D-Glucose ⇌ NADH + H+ + Gluconolactone | cytosol | 1.1.1.118, 1.1.1.47 | fig|435.5.peg.1243 or A0U92_05420 | -
rxn01109_c0: beta-D-Glucose:NADP+ 1-oxoreductase | NADP + beta-D-Glucose ⇌ NADPH + H+ + Gluconolactone | cytosol | 1.1.1.119, 1.1.1.47 | fig|435.5.peg.1243 or A0U92_05420 | -
rxn01107_c0: D-Glucono-1,5-lactone lactonohydrolase | H2O + Gluconolactone → H+ + GLCN | cytosol | 3.1.1.17 | fig|435.5.peg.3747 or A0U92_16485 | -
rxn01279_c0: D-Gluconate:(acceptor) 2-oxidoreductase | FAD + H+ + GLCN ⇌ 2-Dehydro-D-gluconate + FADH2 | cytosol | 1.1.99.3 | fig|435.5.peg.3444 or A0U92_15165 or fig|435.5.peg.3180 or A0U92_13980 or fig|435.5.peg.3178 or A0U92_13970 or fig|435.5.peg.3179 or A0U92_13975 or fig|435.5.peg.3443 or A0U92_15160 | -
rxn01275_c0: ATP:D-Gluconate 6-phosphotransferase | ATP + GLCN → ADP + H+ + 6-Phospho-D-gluconate | cytosol | 2.7.1.12 | fig|435.5.peg.763 or A0U92_03315 or fig|435.5.peg.2637 or A0U92_11605 | -
rxn01477_c0: 6-Phospho-D-gluconate hydro-lyase(2-dehydro-3-deoxy-6-phospho-D-gluconate-forming) | 6-Phospho-D-gluconate → H2O + 2-Keto-3-deoxy-6-phosphogluconate | cytosol | 4.2.1.12 | fig|435.5.peg.764 or A0U92_03320 | -
rxn03884_c0: 2-dehydro-3-deoxy-D-gluconate-6-phosphate D-glyceraldehyde-3-phosphate-lyase | 2-Keto-3-deoxy-6-phosphogluconate ⇌ Pyruvate + Glyceraldehyde3-phosphate | cytosol | 4.1.2.-, 4.1.2.14 | fig|435.5.peg.765 or A0U92_03325 | -
rxn01333_c0: sedoheptulose-7-phosphate:D-glyceraldehyde-3-phosphate glyceronetransferase | Glyceraldehyde3-phosphate + Sedoheptulose7-phosphate ⇌ D-fructose-6-phosphate + D-Erythrose4-phosphate | cytosol | 2.2.1.2 | fig|435.5.peg.2643 or A0U92_11630 | -
rxn01200_c0: Sedoheptulose-7-phosphate:D-glyceraldehyde-3-phosphate glycolaldehyde transferase | Glyceraldehyde3-phosphate + Sedoheptulose7-phosphate ⇌ ribose-5-phosphate + D-Xylulose5-phosphate | cytosol | 2.2.1.1 | fig|435.5.peg.2644 or A0U92_11635 or fig|435.5.peg.472 or A0U92_02040 | -
rxn00777_c0: D-ribose-5-phosphate aldose-ketose-isomerase | ribose-5-phosphate ⇌ D-Ribulose5-phosphate | cytosol | 5.3.1.6 | fig|435.5.peg.2638 or A0U92_11610 | -
rxn01116_c0: D-Ribulose-5-phosphate 3-epimerase | D-Ribulose5-phosphate ⇌ D-Xylulose5-phosphate | cytosol | 5.1.3.1 | fig|435.5.peg.1544 or A0U92_06715 | -
rxn00770_c0: ATP:D-ribose-5-phosphate diphosphotransferase | ATP + ribose-5-phosphate ⇌ AMP + H+ + PRPP | cytosol | 2.7.6.1 | fig|435.5.peg.53 or A0U92_00225 | -
rxn29919_c0: TRANSALDOL-RXN | Glyceraldehyde3-phosphate + Sedoheptulose7-phosphate → 6-O-phosphonato-beta-D-fructofuranose + D-Erythrose4-phosphate | cytosol | 2.2.1.2 | - | -
rxn01115_c0: 6-Phospho-D-gluconate:NADP+ 2-oxidoreductase (decarboxylating) | NADP + 6-Phospho-D-gluconate → NADPH + CO2 + D-Ribulose5-phosphate | cytosol | 1.1.1.351, 1.1.1.44 | fig|435.5.peg.2642 or A0U92_11625 | -
rxn15296_c0: 6-Phospho-D-gluconate hydro-lyase(2-dehydro-3-deoxy-6-phospho-D-gluconate-forming) | 6-Phospho-D-gluconate → H2O + 2-Dehydro-3-deoxy-D-galactonate 6-phosphate | cytosol | 4.2.1.12 | fig|435.5.peg.764 or A0U92_03320 | -
rxn01476_c0: 6-Phospho-D-glucono-1,5-lactone lactonohydrolase | H2O + 6-phospho-D-glucono-1-5-lactone → H+ + 6-Phospho-D-gluconate | cytosol | 3.1.1.31 | fig|435.5.peg.2639 or A0U92_11615 | -